One subsystem of KBase model GCF_000284315.1, a genome-scale metabolic model of Leptospirillum ferrooxidans C2-3: 8 reactions and 8 genes.
The model file names no subsystems; reactions are grouped by the subsystem or pathway that their identifiers have in BiGG, VMH, KEGG or MetaCyc, so a group may be only a fragment of its pathway.

- H2O + Acetyl-CoA + 3-Methyl-2-oxobutanoate -> CoA + H+ + 2-Isopropylmalate in the cytosol. acetyl-CoA:3-methyl-2-oxobutanoate C-acetyltransferase (thioester-hydrolysing, carboxymethyl-forming) (EC 2.3.3.13, 4.1.3.12), encoded by LFE_RS12735 and LFE_RS12460. KEGG R01213.
- 2-Isopropylmalate <-> H2O + 2-Isopropylmaleate in the cytosol. 2-Isopropylmalate hydro-lyase (EC 4.2.1.33), encoded by LFE_RS04105 or LFE_RS04110 or (LFE_RS04110 and LFE_RS04105). KEGG R03968.
- 3-Isopropylmalate <-> H2O + 2-Isopropylmaleate in the cytosol. 3-Isopropylmalate hydro-lyase (EC 4.2.1.33), encoded by LFE_RS04105 or LFE_RS04110 or (LFE_RS04110 and LFE_RS04105). KEGG R04001.
- 2-Aceto-2-hydroxybutanoate <-> (R)-3-Hydroxy-3-methyl-2-oxopentanoate in the cytosol. (S)-2-Aceto-2-hydroxybutanoate:NADP+ oxidoreductase (isomerizing) (EC 1.1.1.86, 5.4.99.3), encoded by LFE_RS12750. KEGG R05069.
- NADP + 2,3-Dihydroxy-3-methylvalerate <-> NADPH + H+ + (R)-3-Hydroxy-3-methyl-2-oxopentanoate in the cytosol. (R)-2,3-Dihydroxy-3-methylpentanoate:NADP+ oxidoreductase (isomerizing) (EC 1.1.1.86), encoded by LFE_RS12750. KEGG R05068.
- NAD + 3-Isopropylmalate <-> NADH + H+ + 2-isopropyl-3-oxosuccinate in the cytosol. 3-Isopropylmalate:NAD+ oxidoreductase (EC 1.1.1.85), encoded by LFE_RS12730. KEGG R04426.
- 2,3-Dihydroxy-3-methylvalerate -> H2O + 3MOP in the cytosol. (R)-2,3-Dihydroxy-3-methylpentanoate hydro-lyase (EC 4.2.1.9), encoded by LFE_RS09450 and LFE_RS09395. KEGG R05070.
- NADP + 2,3-Dihydroxy-isovalerate <-> NADPH + H+ + 2-Oxo-3-hydroxyisovalerate in the cytosol. (R)-2,3-Dihydroxy-3-methylbutanoate:NADP+ oxidoreductase (isomerizing) (EC 1.1.1.86), encoded by LFE_RS12750. KEGG R04440.

Subsystem: Valine, leucine and isoleucine biosynthesis